Fructose and mannose metabolism in Homo sapiens
Subsystem of model (SysBioChalmers/EnzymeConstrained_humanModels), a genome-scale metabolic model of Homo sapiens. It holds 15 reactions and 23 genes.

1. HMR_4315, EC 1.1.1.14
   D-glucitol + NAD+ ⇌ fructose + H+ + NADH  (cytosol)
   Genes: SORD

2. HMR_4319, EC 2.7.1.1
   ATP + fructose → ADP + fructose-6-phosphate + H+  (cytosol)
   Genes: HKDC1 or HK1 or HK2
   Evidence: PMID 16906315, 7061426, 7150652, 8717435

3. HMR_4297, EC 2.7.1.105
   ATP + fructose-6-phosphate → ADP + fructose-2,6-bisphosphate + H+  (cytosol)
   Genes: PFKFB4 or PFKFB2 or PFKFB3
   Evidence: PMID 7506254, 7688733

4. HMR_4706, EC 3.1.3.46, 3.1.3.11
   fructose-2,6-bisphosphate + H2O → fructose-6-phosphate + Pi  (cytosol)
   Genes: TIGAR or DLX4 or PFKFB4 or PFKFB2 or PFKFB3
   Evidence: PMID 11245921, 12379646, 15170386, 15581487, 16316985, 2837207

5. HMR_4383, EC 5.3.1.8
   fructose-6-phosphate ⇌ mannose-6-phosphate  (cytosol)
   Genes: MPI
   Evidence: PMID 10571009, 12231825, 15033941, 2085314, 7702210, 8381960

6. HMR_4385, EC 5.4.2.8
   mannose-6-phosphate → mannose-1-phosphate  (cytosol)
   Genes: POLR3H or PMM1 or ENSG00000140650
   Evidence: PMID 10593562, 12889654, 15361947

7. HMR_4386, EC 2.7.7.22, 2.7.7.13
   GDP + H+ + mannose-1-phosphate → GDP-mannose + Pi  (cytosol)
   Genes: GMPPA or RNF123 or GMPPB or AMIGO3
   Evidence: PMID 13876695

8. HMR_4399, EC 4.2.1.47
   GDP-mannose → GDP-4-dehydro-6-deoxy-D-mannose + H2O  (cytosol)
   Genes: GMDS
   Evidence: PMID 9893952

9. HMR_4400, EC 1.1.1.271
   GDP-4-dehydro-6-deoxy-D-mannose + H+ + NADH → GDP-L-fucose + NAD+  (cytosol)
   Genes: GFUS
   Evidence: PMID 10410995, 2428310, 9603974

10. HMR_4401, EC 2.7.7.30
   GDP-L-fucose + PPi ⇌ GTP + H+ + L-fucose-1-phosphate  (cytosol)
   Genes: FPGT
   Evidence: PMID 5646162, 6251080

11. HMR_4402, EC 2.7.1.52
   6-deoxy-L-galactose + ATP ⇌ ADP + H+ + L-fucose-1-phosphate  (cytosol)
   Genes: FCSK
   Evidence: PMID 12056818, 12413479

12. HMR_8768, EC 1.1.1.271
   GDP-4-dehydro-6-deoxy-D-mannose + H+ + NADPH → GDP-L-fucose + NADP+  (cytosol)
   Genes: GFUS

13. HMR_4387, EC 2.7.7.13
   GTP + H+ + mannose-1-phosphate → GDP-mannose + PPi  (cytosol)
   Genes: GMPPA or GMPPB or AMIGO3
   Evidence: PMID 10025667, 8549746, 9451026

14. HMR_4316, EC 1.1.1.21
   D-glucitol + NADP+ ⇌ glucose + H+ + NADPH  (cytosol)
   Genes: AKR1B1 or AKR1B10

15. HMR_4490, EC 2.7.1.1
   ATP + mannose → ADP + H+ + mannose-6-phosphate  (cytosol)
   Genes: HKDC1 or HK1 or HK2
   Evidence: PMID 16906315, 7061426, 7150652, 8717435